1965587.0 (lanl/friendlyNets): Arginine and proline metabolism
Organism: Anaeromassilibacillus sp. An200
21 reactions and 22 genes.
The model file names no subsystems; reactions are grouped by the subsystem or pathway that their identifiers have in BiGG, VMH, KEGG or MetaCyc, so a group may be only a fragment of its pathway.

reaction | equation | compartment | EC | gene rule | PMID
rxn01637_c0: N2-Acetyl-L-ornithine:2-oxoglutarate aminotransferase | 2-Oxoglutarate + N-Acetylornithine <-> 2-Acetamido-5-oxopentanoate + L-Glutamate | cytosol | 2.6.1.11 | WP_087240193.1 | -
rxn00179_c0: ATP:L-glutamate 5-phosphotransferase | L-Glutamate + ATP -> L-Glutamyl 5-phosphate + ADP | cytosol | 2.7.2.11 | WP_087240020.1 | -
rxn02373_c0: L-glutamate-5-semialdehyde:NADP+ 5-oxidoreductase (phosphorylating) | NADPH + H+ + L-Glutamyl 5-phosphate -> L-Glutamate5-semialdehyde + NADP + Phosphate | cytosol | 1.2.1.41 | WP_087240018.1 | -
rxn02374_c0: L-glutamate 5-semialdehyde dehydratase (spontaneous) | L-Glutamate5-semialdehyde -> H2O + H+ + 1-Pyrroline-5-carboxylate | cytosol | - | - | -
rxn00931_c0: L-Proline:NADP+ 5-oxidoreductase | NADP + L-Proline <-> 1-Pyrroline-5-carboxylate + NADPH + 2 H+ | cytosol | 1.5.1.2 | WP_087238736.1 | -
rxn00929_c0: L-Proline:NAD+ 5-oxidoreductase | NAD + L-Proline <-> NADH + 2 H+ + 1-Pyrroline-5-carboxylate | cytosol | 1.5.1.2 | WP_087238736.1 | -
rxn00192_c0: Acetyl-CoA:L-glutamate N-acetyltransferase | Acetyl-CoA + L-Glutamate -> N-Acetyl-L-glutamate + CoA + H+ | cytosol | 2.3.1.1 | WP_087240197.1 or WP_242969555.1 or WP_087242332.1 or WP_087242288.1 or WP_087240792.1 or WP_087242464.1 or WP_087240442.1 | -
rxn01636_c0: N2-Acetyl-L-ornithine:L-glutamate N-acetyltransferase | N-Acetylornithine + L-Glutamate <-> Ornithine + N-Acetyl-L-glutamate | cytosol | 2.3.1.35 | WP_087240197.1 | -
rxn00470_c0: L-ornithine carboxy-lyase (putrescine-forming) | Ornithine + H+ -> Putrescine + CO2 | cytosol | 4.1.1.17 | WP_087240796.1 | -
rxn15947_c0: carboxyspermidine:NADP+ oxidoreductase | NADPH + H+ + Putrescine + L-Aspartate4-semialdehyde <-> H2O + NADP + (2S)-2-amino-5-[(3-aminopropyl)amino]pentanoate | cytosol | 1.5.1.-, 1.5.1.43 | WP_087239509.1 | -
rxn15949_c0: carboxyspermidine carboxy-lyase (spermidine-forming) | (2S)-2-amino-5-[(3-aminopropyl)amino]pentanoate + H+ -> CO2 + Spermidine | cytosol | 4.1.1.-, 4.1.1.96 | WP_242969431.1 | -
rxn00469_c0: N2-Acetyl-L-ornithine amidohydrolase | H2O + N-Acetylornithine <-> Acetate + Ornithine | cytosol | 3.5.1.14, 3.5.1.16 | WP_162611350.1 | -
rxn15972_c0: N-acetyl-L-citrulline amidohydrolase | N-Acetyl-L-citrulline + H2O <-> Acetate + Citrulline | cytosol | 3.5.1.16 | WP_162611350.1 | -
rxn01019_c0: Carbamoyl-phosphate:L-ornithine carbamoyltransferase | Ornithine + Carbamoylphosphate -> Phosphate + H+ + Citrulline | cytosol | 2.1.3.3 | WP_087240191.1 | -
rxn01917_c0: ATP:N-acetyl-L-glutamate 5-phosphotransferase | ATP + N-Acetyl-L-glutamate <-> n-acetylglutamyl-phosphate + ADP | cytosol | 2.7.2.8 | WP_087240195.1 | -
rxn02465_c0: N-acetyl-L-glutamate-5-semialdehyde:NADP+ 5-oxidoreductase (phosphrylating) | NADPH + H+ + n-acetylglutamyl-phosphate -> NADP + Phosphate + 2-Acetamido-5-oxopentanoate | cytosol | 1.2.1.38 | WP_087240199.1 | -
rxn02275_c0: 4-Guanidinobutanamide amidohydrolase | 4-Guanidinobutanamide + H2O -> 4-Guanidinobutanoate + NH3 | cytosol | 3.5.1.4 | WP_140401150.1 | -
rxn00405_c0: L-arginine carboxy-lyase (agmatine-forming) | L-Arginine + H+ -> Agmatine + CO2 | cytosol | 4.1.1.19 | WP_087239515.1 or WP_087240796.1 | -
rxn00858_c0: Agmatine amidinohydrolase | H2O + Agmatine -> Urea + Putrescine | cytosol | 3.5.3.11 | WP_087239511.1 | -
rxn01459_c0: 4-Aminobutyraldehyde:NAD+ oxidoreductase | 4-Aminobutanal + H2O + NADP -> GABA + NADPH + 2 H+ | cytosol | 1.2.1.3 | WP_087240180.1 | -
rxn01851_c0: 4-aminobutanal:NAD+ 1-oxidoreductase | H2O + NAD + 4-Aminobutanal -> NADH + 2 H+ + GABA | cytosol | 1.2.1.-, 1.2.1.19, 1.2.1.3 | WP_087240180.1 | -